Methylglyoxal Metabolism in Enterococcus pallens ATCC BAA 351
Subsystem of EMBL GEMs Enterococcus pallens ATCC BAA 351, a genome-scale metabolic model of Enterococcus pallens ATCC BAA 351. It holds 7 reactions and 12 genes.
The model file names no subsystems; reactions are grouped by the subsystem or pathway that their identifiers have in BiGG, VMH, KEGG or MetaCyc, so a group may be only a fragment of its pathway.

1. Methylglyoxal synthase (MGSA), EC 4.2.3.3
   Dihydroxyacetone phosphate => Methylglyoxal + Phosphate  (cytosol)
   Genes: WP_010757109.1 or WP_010757804.1 (can also be spontaneous)

2. Aldose reductase (methylglyoxal) (ALR2), EC 1.1.1.-
   H+ + Methylglyoxal + Nicotinamide adenine dinucleotide phosphate - reduced => Acetol + Nicotinamide adenine dinucleotide phosphate  (cytosol)
   Genes: WP_010755214.1 or WP_010757560.1 or WP_010759754.1

3. D-Lactaldehyde:NAD+ 1-oxidoreductase (LALDO2x), EC 1.1.1.79
   H+ + Methylglyoxal + Nicotinamide adenine dinucleotide - reduced => D-Lactaldehyde + Nicotinamide adenine dinucleotide  (cytosol)
   Genes: WP_010756592.1 or WP_010758059.1

4. Lacaldehyde reductase (R-propane-1,2-diol forming) (LCARR), EC 1.1.1.77
   H+ + D-Lactaldehyde + Nicotinamide adenine dinucleotide - reduced <=> (R)-Propane-1,2-diol + Nicotinamide adenine dinucleotide  (cytosol)
   Genes: WP_010758565.1

5. L-Lactaldehyde:NADP+ 1-oxidoreductase (LALDO3), EC 1.2.1.49
   H+ + Methylglyoxal + Nicotinamide adenine dinucleotide phosphate - reduced => L-Lactaldehyde + Nicotinamide adenine dinucleotide phosphate  (cytosol)
   Genes: WP_010755652.1

6. Lactoylglutathione lyase (LGTHL), EC 4.4.1.5
   Reduced glutathione + Methylglyoxal => (R)-S-Lactoylglutathione  (cytosol)
   Genes: WP_010755958.1 or WP_010758625.1

7. Hydroxyacylglutathione hydrolase (GLYOX), EC 3.1.2.6
   H2O + (R)-S-Lactoylglutathione => Reduced glutathione + H+ + D-Lactate  (cytosol)
   Genes: WP_010758958.1

Genes: WP_010755214.1, WP_010757560.1, WP_010759754.1, WP_010758958.1, WP_010756592.1, WP_010758059.1, WP_010755652.1, WP_010758565.1, WP_010755958.1, WP_010758625.1, WP_010757109.1, WP_010757804.1